AGORA2 Escherichia coli O127 H27 str C43 90: Glycerophospholipid metabolism (part 1 of 2)
Organism: Escherichia coli O127 H27 str C43 90
191 reactions and 30 genes.

reaction | equation | compartment | EC | gene rule | PMID
14-methyl-hexa-decanoyl-ACP[acyl-carrier-protein] transferase | 14-methyl-hexa-decanoyl-ACP + CoA ⇌ acyl carrier protein + fa12coa,Anteiso-C17:0 CoA Anteisoheptadecanoyl-CoA | cytosol | 2.3.1.180 | C4390_RS17760 | -
2-methylbutanoyl-CoA[acyl-carrier-protein] transferase | 2-methylbutanoyl-CoA(4-) + acyl carrier protein ⇌ 2-methylbutanoyl-ACP,2-methylbutyryl-ACP + CoA | cytosol | 2.3.1.180 | C4390_RS17760 | -
12-methyl-tetra-decanoyl-ACP[acyl-carrier-protein] transferase | 12-methyl-tetra-decanoyl-ACP + CoA ⇌ acyl carrier protein + fa4coa,Anteiso-C15:0 CoA Anteisopentadecanoyl-CoA | cytosol | 2.3.1.180 | C4390_RS17760 | -
2-methylpropionyl-CoA[acyl-carrier-protein] transferase | acyl carrier protein + isobutyryl-CoA(4-) ⇌ 2-methylpropionyl-ACP,isobutyryl-ACP + CoA | cytosol | 2.3.1.180 | C4390_RS17760 | -
14-methyl-pentadecanoyl-ACP[acyl-carrier-protein] transferase | 14-methyl-pentadecanoyl-ACP + CoA ⇌ acyl carrier protein + fa6coa,Iso-C16:0 CoA Isohexadecanoyl-CoA | cytosol | 2.3.1.180 | C4390_RS17760 | -
15-methyl-hexa-decanoyl-ACP[acyl-carrier-protein] transferase | 15-methyl-hexa-decanoyl-ACP + CoA ⇌ acyl carrier protein + fa11coa, Iso-C17:0 CoA Isoheptadecanoyl-CoA | cytosol | 2.3.1.180 | C4390_RS17760 | -
13-methyl-tetra-decanoyl-ACP[acyl-carrier-protein] transferase | 13-methyl-tetra-decanoyl-ACP + CoA ⇌ acyl carrier protein + fa3coa,Iso-C15:0 CoA Isopentadecanoyl-CoA | cytosol | 2.3.1.180 | C4390_RS17760 | -
12-methyl-tridecanoyl-ACP[acyl-carrier-protein] transferase | 12-methyl-tridecanoyl-ACP + CoA ⇌ acyl carrier protein + fa1coa,Iso-C14:0 CoA Isotetradecanoyl-CoA | cytosol | 2.3.1.180 | C4390_RS17760 | -
3-methylbutanoyl-CoA[acyl-carrier-protein] transferase | acyl carrier protein + Isovaleryl-CoA ⇌ 3-methylbutanoyl-ACP,isovaleryl-ACP + CoA | cytosol | 2.3.1.180 | C4390_RS17760 | -
hexadecanoyl-ACP[acyl-carrier-protein] transferase | CoA + Palmitoyl-ACP (n-C16:0ACP) ⇌ acyl carrier protein + Palmitoyl-CoA (n-C16:0CoA) | cytosol | 2.3.1.180 | C4390_RS17760 | -
stearyl-ACP[acyl-carrier-protein] transferase | CoA + Octadecanoyl-ACP (n-C18:0ACP) ⇌ acyl carrier protein + Stearoyl-CoA (n-C18:0CoA) | cytosol | 2.3.1.180 | C4390_RS17760 | -
tetradecanoyl-ACP[acyl-carrier-protein] transferase | CoA + Myristoyl-ACP (n-C14:0ACP) ⇌ acyl carrier protein + Tetradecanoyl-CoA (n-C14:0CoA) | cytosol | 2.3.1.180 | C4390_RS17760 | -
myristoyl-1-acylglycerol-3-phosphate O-acyltransferase | 1-tetradecanoyl-sn-glycerol 3-phosphate + Tetradecanoyl-CoA (n-C14:0CoA) → CoA + 1,2-ditetradecanoyl-sn-glycerol 3-phosphate | cytosol | 2.3.1.51 | C4390_RS08860 | -
CDP-diacylglycerol synthetase (n-C14:0) | CTP + H+ + 1,2-ditetradecanoyl-sn-glycerol 3-phosphate → CDP-1,2-ditetradecanoylglycerol + Diphosphate | cytosol | 2.7.7.41 | C4390_RS22455 or C4390_RS16770 | -
CDP-Diacylglycerol pyrophostatase (n-C14:0) | CDP-1,2-ditetradecanoylglycerol + H2O → CMP + 2 H+ + 1,2-ditetradecanoyl-sn-glycerol 3-phosphate | cytosol | 3.6.1.26 | C4390_RS04570 | -
Phosphatidylglycerol synthase (n-C14:0) | CDP-1,2-ditetradecanoylglycerol + Glycerol 3-phosphate → CMP + H+ + Phosphatidylglycerophosphate (ditetradecanoyl, n-C14:0) | cytosol | 2.7.8.5 | C4390_RS14715 or C4390_RS16775 | -
phosphatidylglycerol phosphate phosphatase (n-C14:0) | H2O + Phosphatidylglycerophosphate (ditetradecanoyl, n-C14:0) → Phosphatidylglycerol (ditetradecanoyl, n-C14:0) + phosphate | cytosol | 3.1.3.27 | C4390_RS21290 or C4390_RS19505 | -
myristoyl-cardiolipin synthase | 2 Phosphatidylglycerol (ditetradecanoyl, n-C14:0) ⇌ cardiolipin (tetratetradecanoyl, n-C14:0) + Glycerol | cytosol | 2.7.8.- | C4390_RS17025 or C4390_RS00870 | -
palmitoyl-cardiolipin synthase | 2 Phosphatidylglycerol (dihexadecanoyl, n-C16:0) ⇌ cardiolipin (tetrahexadecanoyl, n-C16:0) + Glycerol | cytosol | 2.7.8.- | C4390_RS17025 or C4390_RS00870 | -
stearoyl-cardiolipin synthase | 2 Phosphatidylglycerol (dioctadecanoyl, n-C18:0) ⇌ cardiolipin (tetraoctadecanoyl, n-C18:0) + Glycerol | cytosol | 2.7.8.- | C4390_RS00870 or C4390_RS17025 | -
anteisopentadecanoyl-cardiolipin synthase | 2 Phosphatidylglycerol (12-methyl-tetradecanoyl, anteiso-C15) ⇌ cardiolipin (12-methyl-tetradecanoyl, anteiso-C15) + Glycerol | cytosol | 2.7.8.- | C4390_RS17025 or C4390_RS00870 | -
anteisoheptadecanoyl-cardiolipin synthase | 2 Phosphatidylglycerol (14-methyl-hexadecanoyl, anteiso-C17) ⇌ cardiolipin (14-methyl-hexadecanoyl, anteiso-C17) + Glycerol | cytosol | 2.7.8.- | C4390_RS17025 or C4390_RS00870 | -
isotetradecanoyl-cardiolipin synthase | 2 Phosphatidylglycerol (12-methyltridecanoyl, iso-C14) ⇌ cardiolipin (12-methyl-tridecanoyl, iso-C14) + Glycerol | cytosol | 2.7.8.- | C4390_RS17025 or C4390_RS00870 | -
isopentadecanoyl-cardiolipin synthase | 2 Phosphatidylglycerol (13-methyltetradecanoyl, iso-C15) ⇌ cardiolipin (13-methyl-tetradecanoyl, iso-C15) + Glycerol | cytosol | 2.7.8.- | C4390_RS17025 or C4390_RS00870 | -
isohexadecanoyl-cardiolipin synthase | 2 Phosphatidylglycerol (14-methylpentadecanoyl, iso-C16) ⇌ cardiolipin (14-methyl-pentadecanoyl, iso-C16) + Glycerol | cytosol | 2.7.8.- | C4390_RS00870 or C4390_RS17025 | -
isoheptadecanoyl-cardiolipin synthase | 2 Phosphatidylglycerol (15-methyl-hexadecanoyl, iso-C17) ⇌ cardiolipin (15-methyl-hexadecanoyl, iso-C17) + Glycerol | cytosol | 2.7.8.- | C4390_RS00870 or C4390_RS17025 | -
Glycerol dehydrogenase | Glycerol + NAD+ → glycerone + H+ + NADH | cytosol | 1.1.1.6 | C4390_RS04435 or C4390_RS20425 | -
Glycerol Kinase | ATP + Glycerol → ADP + Glycerol 3-phosphate + H+ | cytosol | 2.7.1.30 | C4390_RS04530 | -
glycerol-3-phosphate acyltransferase (C12:0) | Dodecanoyl-ACP (n-C12:0ACP) + Glycerol 3-phosphate → 1-acyl-sn-glycerol 3-phosphate(2-) + acyl carrier protein | cytosol | 2.3.1.15 | (C4390_RS04115 or C4390_RS04120) or (C4390_RS17770 and C4390_RS08670) | -
1-tetradecanoyl-sn-glycerol 3-phosphate O-acyltransferase (n-C12:0) | 1-acyl-sn-glycerol 3-phosphate(2-) + Dodecanoyl-ACP (n-C12:0ACP) → acyl carrier protein + 1,2-didodecanoyl-sn-glycerol 3-phosphate | cytosol | 2.3.1.51 | C4390_RS08860 | -
CDP-diacylglycerol synthetase (n-C12:0) | CTP + H+ + 1,2-didodecanoyl-sn-glycerol 3-phosphate → CDP-1,2-didodecanoylglycerol + Diphosphate | cytosol | 2.7.7.41 | C4390_RS22455 or C4390_RS16770 | -
CDP-Diacylglycerol pyrophostatase (n-C12:0) | CDP-1,2-didodecanoylglycerol + H2O → CMP + 2 H+ + 1,2-didodecanoyl-sn-glycerol 3-phosphate | cytosol | 3.6.1.26 | C4390_RS04570 | -
Phosphatidylglycerol synthase (n-C12:0) | CDP-1,2-didodecanoylglycerol + Glycerol 3-phosphate → CMP + H+ + Phosphatidylglycerophosphate (didodecanoyl, n-C12:0) | cytosol | 2.7.8.5 | C4390_RS14715 or C4390_RS16775 | -
phosphatidylglycerol phosphate phosphatase (n-C14:0) | H2O + Phosphatidylglycerophosphate (didodecanoyl, n-C12:0) → Phosphatidylglycerol (didodecanoyl, n-C12:0) + phosphate | cytosol | 3.1.3.27 | C4390_RS21290 or C4390_RS19505 | -
Phosphatidylserine syntase (n-C12:0) | CDP-1,2-didodecanoylglycerol + L-serine → CMP + H+ + phosphatidylserine (didodecanoyl, n-C12:0) | cytosol | 2.7.8.8 | C4390_RS11085 | -
Phosphatidylserine decarboxylase (n-C12:0) | H+ + phosphatidylserine (didodecanoyl, n-C12:0) → CO2 + phosphatidylethanolamine (didodecanoyl, n-C12:0) | cytosol | 4.1.1.65 | C4390_RS03300 | -
Lysophospholipase L1 (2-acylglycerophosphotidate, n-C12:0) | 1-acyl-sn-glycerol 3-phosphate(2-) + H2O → laurate + Glycerol 3-phosphate + H+ | cytosol | 3.1.1.5 | C4390_RS05000 | -
glycerol-3-phosphate acyltransferase (C14:0) | Glycerol 3-phosphate + Myristoyl-ACP (n-C14:0ACP) → 1-tetradecanoyl-sn-glycerol 3-phosphate + acyl carrier protein | cytosol | 2.3.1.15 | (C4390_RS04115 or C4390_RS04120) or (C4390_RS17770 and C4390_RS08670) | -
1-tetradecanoyl-sn-glycerol 3-phosphate O-acyltransferase (n-C14:0) | 1-tetradecanoyl-sn-glycerol 3-phosphate + Myristoyl-ACP (n-C14:0ACP) → acyl carrier protein + 1,2-ditetradecanoyl-sn-glycerol 3-phosphate | cytosol | 2.3.1.51 | C4390_RS08860 | -
Lysophospholipase L1 (2-acylglycerophosphotidate, n-C14:0) | 1-tetradecanoyl-sn-glycerol 3-phosphate + H2O → Glycerol 3-phosphate + H+ + tetradecanoate (n-C14:0) | cytosol | 3.1.1.5 | C4390_RS05000 | -
glycerol-3-phosphate acyltransferase (C14:1) | Glycerol 3-phosphate + cis-tetradec-7-enoyl-[acyl-carrier protein] (n-C14:1) → 1-tetradec-7-enoyl-sn-glycerol 3-phosphate + acyl carrier protein | cytosol | 2.3.1.15 | (C4390_RS04115 or C4390_RS04120) or (C4390_RS17770 and C4390_RS08670) | -
1-tetradec-7-enoyl-sn-glycerol 3-phosphate O-acyltransferase (n-C14:1) | 1-tetradec-7-enoyl-sn-glycerol 3-phosphate + cis-tetradec-7-enoyl-[acyl-carrier protein] (n-C14:1) → acyl carrier protein + 1,2-ditetradec-7-enoyl-sn-glycerol 3-phosphate | cytosol | 2.3.1.51 | C4390_RS08860 | -
CDP-diacylglycerol synthetase (n-C14:1) | CTP + H+ + 1,2-ditetradec-7-enoyl-sn-glycerol 3-phosphate → CDP-1,2-ditetradec-7-enoylglycerol + Diphosphate | cytosol | 2.7.7.41 | C4390_RS22455 or C4390_RS16770 | -
CDP-Diacylglycerol pyrophostatase (n-C14:1) | CDP-1,2-ditetradec-7-enoylglycerol + H2O → CMP + 2 H+ + 1,2-ditetradec-7-enoyl-sn-glycerol 3-phosphate | cytosol | 3.6.1.26 | C4390_RS04570 | -
Phosphatidylglycerol synthase (n-C14:1) | CDP-1,2-ditetradec-7-enoylglycerol + Glycerol 3-phosphate → CMP + H+ + Phosphatidylglycerophosphate (ditetradec-7-enoyl, n-C14:1) | cytosol | 2.7.8.5 | C4390_RS14715 or C4390_RS16775 | -
phosphatidylglycerol phosphate phosphatase (n-C14:1) | H2O + Phosphatidylglycerophosphate (ditetradec-7-enoyl, n-C14:1) → Phosphatidylglycerol (ditetradec-7-enoyl, n-C14:1) + phosphate | cytosol | 3.1.3.27 | C4390_RS21290 or C4390_RS19505 | -
Phosphatidylserine syntase (n-C14:1) | CDP-1,2-ditetradec-7-enoylglycerol + L-serine → CMP + H+ + phosphatidylserine (ditetradec-7-enoyl, n-C14:1) | cytosol | 2.7.8.8 | C4390_RS11085 | -
Phosphatidylserine decarboxylase (n-C14:1) | H+ + phosphatidylserine (ditetradec-7-enoyl, n-C14:1) → CO2 + phosphatidylethanolamine (ditetradec-7-enoyl, n-C14:1) | cytosol | 4.1.1.65 | C4390_RS03300 | -
Lysophospholipase L1 (2-acylglycerophosphotidate, n-C14:1) | 1-tetradec-7-enoyl-sn-glycerol 3-phosphate + H2O → Glycerol 3-phosphate + H+ + tetradecenoate (n-C14:1) | cytosol | 3.1.1.5 | C4390_RS05000 | -
glycerol-3-phosphate acyltransferase (C16:0) | Glycerol 3-phosphate + Palmitoyl-ACP (n-C16:0ACP) → 1-hexadecanoyl-sn-glycerol 3-phosphate + acyl carrier protein | cytosol | 2.3.1.15 | (C4390_RS04115 or C4390_RS04120) or (C4390_RS17770 and C4390_RS08670) | -
palmitoyl-1-acylglycerol-3-phosphate O-acyltransferase | 1-hexadecanoyl-sn-glycerol 3-phosphate + Palmitoyl-CoA (n-C16:0CoA) → CoA + 1,2-dihexadecanoyl-sn-glycerol 3-phosphate | cytosol | 2.3.1.51 | C4390_RS08860 | -
CDP-diacylglycerol synthetase (n-C16:0) | CTP + H+ + 1,2-dihexadecanoyl-sn-glycerol 3-phosphate → CDP-1,2-dihexadecanoylglycerol + Diphosphate | cytosol | 2.7.7.41 | C4390_RS22455 or C4390_RS16770 | -
CDP-Diacylglycerol pyrophostatase (n-C16:0) | CDP-1,2-dihexadecanoylglycerol + H2O → CMP + 2 H+ + 1,2-dihexadecanoyl-sn-glycerol 3-phosphate | cytosol | 3.6.1.26 | C4390_RS04570 | -
Phosphatidylglycerol synthase (n-C16:0) | CDP-1,2-dihexadecanoylglycerol + Glycerol 3-phosphate → CMP + H+ + Phosphatidylglycerophosphate (dihexadecanoyl, n-C16:0) | cytosol | 2.7.8.5 | C4390_RS14715 or C4390_RS16775 | -
phosphatidylglycerol phosphate phosphatase (n-C16:0) | H2O + Phosphatidylglycerophosphate (dihexadecanoyl, n-C16:0) → Phosphatidylglycerol (dihexadecanoyl, n-C16:0) + phosphate | cytosol | 3.1.3.27 | C4390_RS21290 or C4390_RS19505 | -
Phosphatidylserine syntase (n-C16:0) | CDP-1,2-dihexadecanoylglycerol + L-serine → CMP + H+ + phosphatidylserine (dihexadecanoyl, n-C16:0) | cytosol | 2.7.8.8 | C4390_RS11085 | -
Phosphatidylserine decarboxylase (n-C16:0) | H+ + phosphatidylserine (dihexadecanoyl, n-C16:0) → CO2 + phosphatidylethanolamine (dihexadecanoyl, n-C16:0) | cytosol | 4.1.1.65 | C4390_RS03300 | -
1-hexadecanoyl-sn-glycerol 3-phosphate O-acyltransferase (n-C16:0) | 1-hexadecanoyl-sn-glycerol 3-phosphate + Palmitoyl-ACP (n-C16:0ACP) → acyl carrier protein + 1,2-dihexadecanoyl-sn-glycerol 3-phosphate | cytosol | 2.3.1.51 | C4390_RS08860 | -
Lysophospholipase L1 (2-acylglycerophosphotidate, n-C16:0) | 1-hexadecanoyl-sn-glycerol 3-phosphate + H2O → Glycerol 3-phosphate + H+ + Hexadecanoate (n-C16:0) | cytosol | 3.1.1.5 | C4390_RS05000 | -
glycerol-3-phosphate acyltransferase (C16:1) | Glycerol 3-phosphate + cis-hexadec-9-enoyl-[acyl-carrier protein] (n-C16:1) → 1-hexadec-9-enoyl-sn-glycerol 3-phosphate + acyl carrier protein | cytosol | 2.3.1.15 | (C4390_RS04120 or C4390_RS04115) or (C4390_RS08670 and C4390_RS17770) | -
1-hexadec-7-enoyl-sn-glycerol 3-phosphate O-acyltransferase (n-C16:1) | 1-hexadec-9-enoyl-sn-glycerol 3-phosphate + cis-hexadec-9-enoyl-[acyl-carrier protein] (n-C16:1) → acyl carrier protein + 1,2-dihexadec-9-enoyl-sn-glycerol 3-phosphate | cytosol | 2.3.1.51 | C4390_RS08860 | -
CDP-diacylglycerol synthetase (n-C16:1) | CTP + H+ + 1,2-dihexadec-9-enoyl-sn-glycerol 3-phosphate → CDP-1,2-dihexadec-9-enoylglycerol + Diphosphate | cytosol | 2.7.7.41 | C4390_RS22455 or C4390_RS16770 | -
CDP-Diacylglycerol pyrophostatase (n-C16:1) | CDP-1,2-dihexadec-9-enoylglycerol + H2O → CMP + 2 H+ + 1,2-dihexadec-9-enoyl-sn-glycerol 3-phosphate | cytosol | 3.6.1.26 | C4390_RS04570 | -
Phosphatidylglycerol synthase (n-C16:1) | CDP-1,2-dihexadec-9-enoylglycerol + Glycerol 3-phosphate → CMP + H+ + Phosphatidylglycerophosphate (dihexadec-9-enoyl, n-C16:1) | cytosol | 2.7.8.5 | C4390_RS14715 or C4390_RS16775 | -
phosphatidylglycerol phosphate phosphatase (n-C16:1) | H2O + Phosphatidylglycerophosphate (dihexadec-9-enoyl, n-C16:1) → Phosphatidylglycerol (dihexadec-9-enoyl, n-C16:1) + phosphate | cytosol | 3.1.3.27 | C4390_RS21290 or C4390_RS19505 | -
Phosphatidylserine syntase (n-C16:1) | CDP-1,2-dihexadec-9-enoylglycerol + L-serine → CMP + H+ + phosphatidylserine (dihexadec-9-enoyl, n-C16:1) | cytosol | 2.7.8.8 | C4390_RS11085 | -
Phosphatidylserine decarboxylase (n-C16:1) | H+ + phosphatidylserine (dihexadec-9-enoyl, n-C16:1) → CO2 + phosphatidylethanolamine (dihexadec-9enoyl, n-C16:1) | cytosol | 4.1.1.65 | C4390_RS03300 | -
Lysophospholipase L1 (2-acylglycerophosphotidate, n-C16:1) | 1-hexadec-9-enoyl-sn-glycerol 3-phosphate + H2O → Glycerol 3-phosphate + H+ + Hexadecenoate (n-C16:1) | cytosol | 3.1.1.5 | C4390_RS05000 | -
glycerol-3-phosphate acyltransferase (C18:0) | Glycerol 3-phosphate + Octadecanoyl-ACP (n-C18:0ACP) → 1-octadecanoyl-sn-glycerol 3-phosphate + acyl carrier protein | cytosol | 2.3.1.15 | (C4390_RS04115 or C4390_RS04120) or (C4390_RS17770 and C4390_RS08670) | -
stearoyl-1-acylglycerol-3-phosphate O-acyltransferase | 1-octadecanoyl-sn-glycerol 3-phosphate + Stearoyl-CoA (n-C18:0CoA) → CoA + 1,2-dioctadecanoyl-sn-glycerol 3-phosphate | cytosol | 2.3.1.51 | C4390_RS08860 | -
CDP-diacylglycerol synthetase (n-C18:0) | CTP + H+ + 1,2-dioctadecanoyl-sn-glycerol 3-phosphate → CDP-1,2-dioctadecanoylglycerol + Diphosphate | cytosol | 2.7.7.41 | C4390_RS22455 or C4390_RS16770 | -
CDP-Diacylglycerol pyrophostatase (n-C18:0) | CDP-1,2-dioctadecanoylglycerol + H2O → CMP + 2 H+ + 1,2-dioctadecanoyl-sn-glycerol 3-phosphate | cytosol | 3.6.1.26 | C4390_RS04570 | -
Phosphatidylglycerol synthase (n-C18:0) | CDP-1,2-dioctadecanoylglycerol + Glycerol 3-phosphate → CMP + H+ + Phosphatidylglycerophosphate (dioctadecanoyl, n-C18:0) | cytosol | 2.7.8.5 | C4390_RS14715 or C4390_RS16775 | -
phosphatidylglycerol phosphate phosphatase (n-C18:0) | H2O + Phosphatidylglycerophosphate (dioctadecanoyl, n-C18:0) → Phosphatidylglycerol (dioctadecanoyl, n-C18:0) + phosphate | cytosol | 3.1.3.27 | C4390_RS21290 or C4390_RS19505 | -
Phosphatidylserine syntase (n-C18:0) | CDP-1,2-dioctadecanoylglycerol + L-serine → CMP + H+ + phosphatidylserine (dioctadecanoyl, n-C18:0) | cytosol | 2.7.8.8 | C4390_RS11085 | -
Phosphatidylserine decarboxylase (n-C18:0) | H+ + phosphatidylserine (dioctadecanoyl, n-C18:0) → CO2 + phosphatidylethanolamine (dioctadecanoyl, n-C18:0) | cytosol | 4.1.1.65 | C4390_RS03300 | -
1-octadecanoyl-sn-glycerol 3-phosphate O-acyltransferase (n-C18:0) | 1-octadecanoyl-sn-glycerol 3-phosphate + Octadecanoyl-ACP (n-C18:0ACP) → acyl carrier protein + 1,2-dioctadecanoyl-sn-glycerol 3-phosphate | cytosol | 2.3.1.51 | C4390_RS08860 | -
Lysophospholipase L1 (2-acylglycerophosphotidate, n-C18:0) | 1-octadecanoyl-sn-glycerol 3-phosphate + H2O → Glycerol 3-phosphate + H+ + octadecanoate (n-C18:0) | cytosol | 3.1.1.5 | C4390_RS05000 | -
glycerol-3-phosphate acyltransferase (C18:1) | Glycerol 3-phosphate + cis-octadec-11-enoyl-[acyl-carrier protein] (n-C18:1) → 1-octadec-11-enoyl-sn-glycerol 3-phosphate + acyl carrier protein | cytosol | 2.3.1.15 | (C4390_RS04115 or C4390_RS04120) or (C4390_RS17770 and C4390_RS08670) | -
1-octadec-7-enoyl-sn-glycerol 3-phosphate O-acyltransferase (n-C18:1) | 1-octadec-11-enoyl-sn-glycerol 3-phosphate + cis-octadec-11-enoyl-[acyl-carrier protein] (n-C18:1) → acyl carrier protein + 1,2-dioctadec-11-enoyl-sn-glycerol 3-phosphate | cytosol | 2.3.1.51 | C4390_RS08860 | -
CDP-diacylglycerol synthetase (n-C18:1) | CTP + H+ + 1,2-dioctadec-11-enoyl-sn-glycerol 3-phosphate → CDP-1,2-dioctadec-11-enoylglycerol + Diphosphate | cytosol | 2.7.7.41 | C4390_RS16770 or C4390_RS22455 | -
CDP-Diacylglycerol pyrophostatase (n-C18:1) | CDP-1,2-dioctadec-11-enoylglycerol + H2O → CMP + 2 H+ + 1,2-dioctadec-11-enoyl-sn-glycerol 3-phosphate | cytosol | 3.6.1.26 | C4390_RS04570 | -
Phosphatidylglycerol synthase (n-C18:1) | CDP-1,2-dioctadec-11-enoylglycerol + Glycerol 3-phosphate → CMP + H+ + Phosphatidylglycerophosphate (dioctadec-11-enoyl, n-C18:1) | cytosol | 2.7.8.5 | C4390_RS16775 or C4390_RS14715 | -
phosphatidylglycerol phosphate phosphatase (n-C18:1) | H2O + Phosphatidylglycerophosphate (dioctadec-11-enoyl, n-C18:1) → Phosphatidylglycerol (dioctadec-11-enoyl, n-C18:1) + phosphate | cytosol | 3.1.3.27 | C4390_RS21290 or C4390_RS19505 | -
Phosphatidylserine syntase (n-C18:1) | CDP-1,2-dioctadec-11-enoylglycerol + L-serine → CMP + H+ + phosphatidylserine (dioctadec-11-enoyl, n-C18:1) | cytosol | 2.7.8.8 | C4390_RS11085 | -
Phosphatidylserine decarboxylase (n-C18:1) | H+ + phosphatidylserine (dioctadec-11-enoyl, n-C18:1) → CO2 + phosphatidylethanolamine (dioctadec-11-enoyl, n-C18:1) | cytosol | 4.1.1.65 | C4390_RS03300 | -
Lysophospholipase L1 (2-acylglycerophosphotidate, n-C18:1) | 1-octadec-11-enoyl-sn-glycerol 3-phosphate + H2O → Glycerol 3-phosphate + H+ + octadecenoate (n-C18:1) | cytosol | 3.1.1.5 | C4390_RS05000 | -
anteisopentadecanoyl-glycerol-3-phosphate O-acyltransferase | fa4coa,Anteiso-C15:0 CoA Anteisopentadecanoyl-CoA + Glycerol 3-phosphate + H+ → 1-anteisopentadecanoyl-sn-glycerol 3-phosphate (12-methyl-tetradecanoyl, anteiso-C15) + CoA | cytosol | 2.3.1.15 | (C4390_RS04115 or C4390_RS04120) or (C4390_RS08670 and C4390_RS17770) | -
anteisopentadecanoyl-1-acylglycerol-3-phosphate O-acyltransferase | 1-anteisopentadecanoyl-sn-glycerol 3-phosphate (12-methyl-tetradecanoyl, anteiso-C15) + fa4coa,Anteiso-C15:0 CoA Anteisopentadecanoyl-CoA → CoA + H+ + 1,2-dianteisopentadecanoyl-sn-glycerol 3-phosphate (12-methyl-tetradecanoyl, anteiso-C15) | cytosol | 2.3.1.51 | C4390_RS08860 | -
anteisopentadecanoyl-phosphatidate cytidylyltransferase | CTP + H+ + 1,2-dianteisopentadecanoyl-sn-glycerol 3-phosphate (12-methyl-tetradecanoyl, anteiso-C15) → CDP-1,2-dianteisopentadecanoylglycerol (12-methyl-tetradecanoyl, anteiso-C15) + Diphosphate | cytosol | 2.7.7.41 | C4390_RS22455 or C4390_RS16770 | -
anteisopentadecanoyl-CDPdiacylglycerolsn-glycerol-3-phosphate 3-phosphatidyltransferase | CDP-1,2-dianteisopentadecanoylglycerol (12-methyl-tetradecanoyl, anteiso-C15) + Glycerol 3-phosphate → CMP + H+ + Phosphatidylglycerophosphate (12-methyl-tetradecanoyl, anteiso-C15) | cytosol | 2.7.8.5 | C4390_RS14715 or C4390_RS16775 | -
anteisopentadecanoyl-Phosphatidylglycerophosphate phosphohydrolase | H2O + Phosphatidylglycerophosphate (12-methyl-tetradecanoyl, anteiso-C15) → Phosphatidylglycerol (12-methyl-tetradecanoyl, anteiso-C15) + phosphate | cytosol | 3.1.3.27 | C4390_RS21290 or C4390_RS19505 | -
anteisopentadecanoyl-CDPdiacylglycerol-serine O-phosphatidyltransferase | CDP-1,2-dianteisopentadecanoylglycerol (12-methyl-tetradecanoyl, anteiso-C15) + L-serine → CMP + H+ + Phosphatidylserine (12-methyl-tetradecanoyl, anteiso-C15) | cytosol | 2.7.8.8 | C4390_RS11085 | -
anteisopentadecanoyl-phosphatidylserine decarboxylase | H+ + Phosphatidylserine (12-methyl-tetradecanoyl, anteiso-C15) → CO2 + Phosphatidylethanolamine (12-methyl-tetradecanoyl, anteiso-C15) | cytosol | 4.1.1.65 | C4390_RS03300 | -
anteisoheptadecanoyl-glycerol-3-phosphate O-acyltransferase | fa12coa,Anteiso-C17:0 CoA Anteisoheptadecanoyl-CoA + Glycerol 3-phosphate → 1-anteisoheptadecanoyl-sn-glycerol 3-phosphate (14-methyl-hexadecanoyl, anteiso-C17) + CoA | cytosol | 2.3.1.15 | (C4390_RS04120 or C4390_RS04115) or (C4390_RS08670 and C4390_RS17770) | -
anteisoheptadecanoyl-1-acylglycerol-3-phosphate O-acyltransferase | 1-anteisoheptadecanoyl-sn-glycerol 3-phosphate (14-methyl-hexadecanoyl, anteiso-C17) + fa12coa,Anteiso-C17:0 CoA Anteisoheptadecanoyl-CoA → CoA + 1,2-dianteisoheptadecanoyl-sn-glycerol 3-phosphate (14-methyl-hexadecanoyl, anteiso-C17) | cytosol | 2.3.1.51 | C4390_RS08860 | -
anteisoheptadecanoyl-phosphatidate cytidylyltransferase | CTP + H+ + 1,2-dianteisoheptadecanoyl-sn-glycerol 3-phosphate (14-methyl-hexadecanoyl, anteiso-C17) → CDP-1,2-dianteisoheptadecanoylglycerol (14-methyl-hexadecanoyl, anteiso-C17) + Diphosphate | cytosol | 2.7.7.41 | C4390_RS22455 or C4390_RS16770 | -
anteisoheptadecanoyl-CDPdiacylglycerolsn-glycerol-3-phosphate 3-phosphatidyltransferase | CDP-1,2-dianteisoheptadecanoylglycerol (14-methyl-hexadecanoyl, anteiso-C17) + Glycerol 3-phosphate → CMP + H+ + Phosphatidylglycerophosphate (14-methyl-hexadecanoyl, anteiso-C17) | cytosol | 2.7.8.5 | C4390_RS16775 or C4390_RS14715 | -